1352.14893 (emmamglass/ProbioticsAndWomensHealth): Glutathione metabolism
Organism: an organism or community that the file does not name
5 reactions and 6 genes.
The model file names no subsystems; reactions are grouped by the subsystem or pathway that their identifiers have in BiGG, VMH, KEGG or MetaCyc, so a group may be only a fragment of its pathway.
Identifiers like tav:G4V39_07670 are KEGG genes, often of other species, which seem to stand in for this genome's matching genes.

reaction | equation | compartment | EC | gene rule | PMID
Cytosol Aminopeptidase | R-S-Cysteinylglycine + H2O ⇌ R-S-Alanine + Glycine | cytosol | 3.4.11.1, 3.4.11.2, 3.4.11.23 | tav:G4V39_07670 | -
L-cysteinylglycine dipeptidase | Cys-Gly + H2O ⇌ L-Cysteine + Glycine | cytosol | 3.4.11.1, 3.4.11.2, 3.4.11.23 | tav:G4V39_07670 | -
Gamma-Glutamylcysteine Synthetase | ATP + L-Glutamate + L-Cysteine → gamma-Glutamylcysteine + ADP + Phosphate + H+ | cytosol | 6.3.2.2 | efc:EFAU004_00143 | -
Glutathione Reductase (Nadph) | Oxidized glutathione + NADPH + H+ ⇌ NADP + 2 GSH | cytosol | 1.6.4.2, 1.8.1.7 | llm:llmg_2331 or efc:EFAU004_01155 or efc:EFAU004_02846 | -
GLUTATHIONE PEROXIDASE 6 | H2O2 + 2 GSH → 2 H2O + Oxidized glutathione | cytosol | 1.11.1.9 | efc:EFAU004_00461 | -

Genes: tav:G4V39_07670, llm:llmg_2331, efc:EFAU004_01155, efc:EFAU004_02846, efc:EFAU004_00461, efc:EFAU004_00143